AGORA2 Streptococcus agalactiae BSU252: Fatty acid oxidation
Organism: Streptococcus agalactiae BSU252
11 reactions and 11 genes.

1. acetyl-CoA C-acyltransferase (butanoyl-CoA) (r), EC 2.3.1.16
   Acetyl-CoA + Butanoyl-CoA ⇌ 3-Oxohexanoyl-CoA + CoA  (cytosol)
   Genes: SAG0092_RS113555 or (SAG0092_RS113555 or WP_000796105.1)
   MetaNetX MNXR343

2. acetyl-CoA C-acyltransferase (hexanoyl-CoA) (r), EC 2.3.1.16
   Acetyl-CoA + Hexanoyl-CoA (n-C6:0CoA) ⇌ 3-Oxooctanoyl-CoA + CoA  (cytosol)
   Genes: SAG0092_RS113555
   MetaNetX MNXR344

3. acetyl-CoA C-acyltransferase (octanoyl-CoA) (r), EC 2.3.1.16
   Acetyl-CoA + Octanoyl-CoA (n-C8:0CoA) ⇌ 3-Oxodecanoyl-CoA + CoA  (cytosol)
   Genes: SAG0092_RS113555
   MetaNetX MNXR345

4. acetyl-CoA C-acyltransferase (decanoyl-CoA) (r), EC 2.3.1.16
   Acetyl-CoA + Decanoyl-CoA (n-C10:0CoA) ⇌ 3-Oxododecanoyl-CoA + CoA  (cytosol)
   Genes: SAG0092_RS113555
   MetaNetX MNXR346

5. acetyl-CoA C-acyltransferase (dodecanoyl-CoA) (r), EC 2.3.1.16
   Acetyl-CoA + Dodecanoyl-CoA (n-C12:0CoA) ⇌ 3-Oxotetradecanoyl-CoA + CoA  (cytosol)
   Genes: SAG0092_RS113555
   MetaNetX MNXR347

6. acetyl-CoA C-acyltransferase (tetradecanoyl-CoA) (r), EC 2.3.1.16
   Acetyl-CoA + Tetradecanoyl-CoA (n-C14:0CoA) ⇌ 3-oxopalmitoyl-CoA(4-) + CoA  (cytosol)
   Genes: SAG0092_RS113555
   MetaNetX MNXR348

7. Acetyl Coenzyme A Acp Transacylase, EC 2.3.1.38
   acyl carrier protein + Acetyl-CoA ⇌ Acetyl-ACP + CoA  (cytosol)
   Genes: (SAG0092_RS114800 or SAG0092_RS117830) and SAG0092_RS114825
   MetaNetX MNXR35617

8. (3S)-3-Hydroxyacyl-CoA:NAD+ oxidoreductase
   (S)-3-Hydroxyacyl-CoA + NAD+ ⇌ 3-Oxoacyl-CoA + H+ + NADH  (cytosol)
   Genes: SAG0092_RS115780

9. (S)-3-Hydroxybutanoyl-CoA:NADP+ oxidoreductase
   3-Hydroxybutanoyl-CoA + NADP+ ⇌ Acetoacetyl-CoA + 2 H+ + NADPH  (cytosol)
   Genes: SAG0092_RS115780 or WP_000153115.1

10. Malonyl Coenzyme A-Acp Transacylase, EC 2.3.1.85
   acyl carrier protein + Malonyl-CoA ⇌ CoA + Malonyl-[acyl-carrier protein]  (cytosol)
   Genes: SAG0092_RS114810 or fabD
   MetaNetX MNXR35619

11. Palmitoyl-CoA:retinol O-acyltransferase
   O2 + Palmitoyl-CoA (n-C16:0CoA) + All-trans-Retinol → Retinyl Palmitate + CoA + H2O  (cytosol)
   Genes: WP_032455382.1 or SAG0092_RS111050

Genes: SAG0092_RS113555, WP_000796105.1, SAG0092_RS114800, SAG0092_RS117830, SAG0092_RS114825, SAG0092_RS115780, WP_000153115.1, SAG0092_RS114810, fabD, WP_032455382.1, SAG0092_RS111050